One subsystem of Path2Models BMID000000140686, a genome-scale metabolic model of Arcobacter sp. L: 9 reactions and 5 genes.
The model assigns no subsystems; reactions are grouped by the KEGG pathway of their KEGG reaction, so a group may be only a fragment of its pathway. Arrows are two-way because the pipeline did not curate directions.

1. O3-acetyl-L-serine:hydrogen-sulfide 2-amino-2-carboxyethyltransferase, EC 2.5.1.47, 2.5.1.49, 2.5.1.65, 4.2.99.8
   acetate + L-cysteine zwitterion <=> O-acetyl-L-serine zwitterion + hydrogen sulfide  (intracellular)
   Genes: ABLL_2803

2. acetyl-CoA:L-serine O-acetyltransferase, EC 2.3.1.30
   CoA + O-acetyl-L-serine zwitterion <=> acetyl-CoA(4-) + L-serine  (intracellular)
   Genes: ABLL_1216

3. hydrogen-sulfide:NADP+ oxidoreductase, EC 1.8.1.2, 1.8.2.2
   3 H2O + 3 NADP(+) + hydrogen sulfide <=> 3 H(+) + 3 NADPH + HSO(3)(-)  (intracellular)
   Genes: ABLL_0871

4. adenosine 3',5'-bisphosphate,sulfite:oxidized-thioredoxin oxidoreductase (3'-phosphoadenosine-5'-phosphosulfate -forming), EC 1.8.4.8
   H(+) + thioredoxin disulfide + adenosine 3',5'-bisphosphate + HSO(3)(-) <=> thioredoxin + 3'-phosphoadenosine-5'-phosphosulfate  (intracellular)
   Genes: ABLL_2805

5. Hydrogen-sulfide:ferredoxin oxidoreductase, EC 1.8.7.1
   8 H(+) + 3 reduced ferredoxin + HSO(3)(-) <=> 3 oxidized ferredoxin + 3 H2O + hydrogen sulfide  (intracellular)
   Genes: ABLL_0871

6. hydrogen-sulfide:acceptor oxidoreductase, EC 1.8.99.1
   3 H2O + hydrogen sulfide + an oxidized electron acceptor <=> 6 H(+) + AH2 + HSO(3)(-)  (intracellular)
   Genes: ABLL_0871

7. ATP:sulfate adenylyltransferase, EC 2.7.7.4
   H(+) + ATP + sulfate <=> diphosphate(3-) + adenosine 5'-phosphosulfate  (intracellular)
   Genes: ABLL_2806

8. ADP:sulfate adenylyltransferase, EC 2.7.7.5
   H(+) + sulfate + ADP <=> adenosine 5'-phosphosulfate + phosphate  (intracellular)
   Genes: ABLL_2806

9. Adenylylsulfate sulfohydrolase, EC 3.6.2.1
   H2O + adenosine 5'-phosphosulfate <=> 2 H(+) + AMP + sulfate  (intracellular)
   Genes: ABLL_2806

Genes: ABLL_2806, ABLL_2803, ABLL_1216, ABLL_2805, ABLL_0871

Subsystem: Sulfur metabolism